SRR9206388.asm1 (Gibbons-Lab/2021_microbiome_course_data): Galactose metabolism
Organism: an organism or community that the file does not name
5 reactions and 4 genes.
The model file names no subsystems; reactions are grouped by the subsystem or pathway that their identifiers have in BiGG, VMH, KEGG or MetaCyc, so a group may be only a fragment of its pathway.

1. Galactose-6-phosphate isomerase (GAL6PI)
   D-Galactose 6-phosphate <-> D-Tagatose 6-phosphate  (cytosol)
   Genes: k141_209_19

2. CT6PT
   CTP + D-Tagatose 6-phosphate -> CDP + H+ + D-Tagatose 1,6-biphosphate  (cytosol)
   Genes: k141_609_298

3. UT6PT
   D-Tagatose 6-phosphate + UTP -> H+ + D-Tagatose 1,6-biphosphate + UDP  (cytosol)
   Genes: k141_609_298

4. Aldose 1-epimerase (galactose) (GALM2), EC 5.1.3.3
   Beta D-Galactose -> D-Galactose  (cytosol)
   Genes: k141_516_52

5. Raffinose galactohydrolase (RAFGH), EC 3.2.1.22
   H2O + Raffinose -> D-Galactose + Sucrose  (cytosol)
   Genes: k141_644_239

Genes: k141_609_298, k141_209_19, k141_516_52, k141_644_239